AGORA2 Streptococcus agalactiae GB00933, a genome-scale metabolic model of Streptococcus agalactiae GB00933: subsystems with one or two reactions

Benzoate degradation
1. 4-oxalocrotonate tautomerase (2HMCOXT), EC 5.3.2.6
   2-Hydroxymuconate <-> 4-Oxalocrotonate  (cytosol)
   Genes: SAG0364_RS116695
2. 4-carboxymuconolactone decarboxylase (CMLDC), EC 4.1.1.44
   2-Carboxy-2,5-dihydro-5-oxofuran-2-acetate + H+ -> 5-Oxo-4,5-dihydrofuran-2-acetate + CO2  (cytosol)
   Genes: SAG0364_RS120110 or QOR44_RS02390 [WP_000660666.1]

Zeatin biosynthesis
1. 2-Isopentenyl-diphosphate:ATP delta2-isopentenyltransferase (2IPDPIPT)
   ATP + Dimethylallyl diphosphate + H+ <-> Isopentenyladenosine-5-triphosphate + Diphosphate  (cytosol)
   Genes: folP [WP_000690157.1] or SAG0364_RS116865
2. 2-Isopentenyl-diphosphate:ADP delta2-isopentenyltransferase (IPDPIPT)
   ADP + Dimethylallyl diphosphate + H+ <-> Isopnetenyladenosine-5-diphosphate + Diphosphate  (cytosol)
   Genes: SAG0364_RS116865 or folP [WP_000690157.1]

Toluene degradation
1. (3S)-3-Hydroxyacyl-CoA:NAD+ oxidoreductase (3HACOAOR)
   (Hydroxymethylphenyl)succinyl-CoA + NAD+ <-> Benzoylsuccinyl-CoA + H+ + NADH  (cytosol)
   Genes: SAG0364_RS117895
2. 4-Carboxymethyl-4-methylbut-2-en-1,4-olide methylmutase (CMMBMM)
   4-Methylmuconolactone <-> 3-Methylmuconolactone  (cytosol)
   Genes: WP_001875905.1

Carbon fixation pathways in prokaryotes
1. 3-Hydroxypropionyl-CoA hydro-lyase (3HPCOAHL)
   3-hydroxypropanoyl-CoA(4-) <-> H2O + acryloyl-CoA(4-)  (cytosol)
   Genes: WP_000667365.1

Aminobenzoate degradation
1. 4-Nitrophenyl phosphate phosphohydrolase (4NTPPH2), EC 3.1.3.1, 3.1.3.2, 3.1.3.41
   4-nitrophenyl phosphate(2-) + H2O -> H+ + phosphate + 4-Hydroxynitrobenzene, p-Nitrophenol  (cytosol)
   Genes: WP_000721266.1

N-glycan degradation
1. CMP-N-acetylneuraminate:alpha-N-acetylneuraminyl-2,3-beta-D-galactoside alpha-2,8-N-acetylneuraminyltransferase (ANANBGANANT)
   CMP-N-acetyl-beta-neuraminate(2-) + alpha-N-acetylneuraminosyl-(2->3)-beta-D-galactosyl-(1->4)-beta-D-glucosylceramide(1-) <-> CMP + GD3 + H+  (cytosol)
   Genes: SAG0364_RS111510
2. CMP-N-acetylneuraminate:alpha-N-acetylneuraminyl-2,3-beta-D-galactoside alpha-2,8-N-acetylneuraminyltransferase (ANANGAANT)
   alpha-N-Acetylneuraminyl-2,3-beta-D-galactosyl-R + CMP-N-acetyl-beta-neuraminate(2-) <-> alpha-N-Acetylneuraminyl-2,8-alpha-N-acetylneuraminyl-2,3-beta-D- galactosyl-R + CMP + H+  (cytosol)
   Genes: SAG0364_RS111510

Ascorbate and aldarate metabolism
1. L-ascorbate 6-phosphate lactonase (ASCBPL), EC 3.1.1.-
   L-ascorbate-6-phosphate + H2O -> 3-keto-L-gulonate-6-phosphate + H+  (cytosol)
   Genes: SAG0364_RS113290
2. galactarate dehydratase (GALCTD), EC 4.2.1.42
   D-Galactarate -> 5-Dehydro-4-deoxy-D-glucarate + H2O  (cytosol)
   Genes: SAG0364_RS119385 or WP_000134275.1 or SAG0364_RS112170

Biotin metabolism
1. biotin-carboxyl-carrier-protein:carbon-dioxide ligase (ADP-forming) (BTNCLi)
   Holocarboxylase (biotin covalent bound to Lys residue of apoC) + ATP + Bicarbonate -> ADP + Carboxybiotin-carboxyl-carrier protein + H+ + phosphate  (cytosol)
   Genes: (unknown gene and SAG0364_RS117490 and SAG0364_RS117480 and SAG0364_RS113790) or WP_001048172.1
2. Biotin synthase (BTS4), EC 2.8.1.6
   S-Adenosyl-L-methionine + Dethiobiotin + Sulfur -> Biotin + 5-Deoxyadenosine + H+ + L-methionine  (cytosol)
   Genes: 1154955.3.1768.peg

Atrazine degradation
1. biuret amidohydrolase (BUAMDH)
   Biuret + H2O <-> Allophanate + Ammonium  (cytosol)
   Genes: SAG0364_RS113065 or WP_000594940.1 or SAG0364_RS114675 or def [WP_001272875.1]
2. Biuret amidohydrolase (BURTADH)
   Biuret + H2O + H+ <-> CO2 + Ammonium + Urea  (cytosol)
   Genes: def [WP_001272875.1] or SAG0364_RS114675 or WP_000594940.1 or SAG0364_RS113065

C5-branched dibasic acid metabolism
1. (3S)-citryl-CoA oxaloacetate-lyase (acetyl-CoA-forming) (CCOAOAAL)
   (3S)-Citryl-CoA <-> Acetyl-CoA + H+ + Oxaloacetate  (cytosol)
   Genes: SAG0364_RS118540 or WP_000134314.1
2. methyloxaloacetate carboxy-lyase (2-oxobutanoate-forming) (MOACL)
   2-Oxobutanoate + CO2 <-> H+ + Methyloxaloacetate  (cytosol)
   Genes: SAG0364_RS114720 or WP_000348822.1

Steroid metabolism
1. 3alpha,7alpha,24-trihydroxy-5beta-cholestanoyl-CoA oxidoreductase (NAD) (CE5166OR)
   25(S)-trihydroxycoprostanoyl-CoA + NAD+ <-> 3a,7a-Dihydroxy-5b-24-oxocholestanoyl-CoA + H+ + NADH  (cytosol)
   Genes: SAG0364_RS117895

tRNA Charging
1. glutamyl-tRNA reductase (GLUTRR), EC 1.2.1.70
   L-Glutamyl-tRNA(Glu) + H+ + NADPH -> L-Glutamate 1-semialdehyde + NADP+ + tRNA (Glu)  (cytosol)
2. Glutamyl-tRNA synthetase (GLUTRS), EC 6.1.1.17
   ATP + L-glutamate + tRNA (Glu) -> AMP + L-Glutamyl-tRNA(Glu) + Diphosphate  (cytosol)
   Genes: SAG0364_RS119660

Sphingolipid metabolism
1. Sphingomyelin Phosphodiesterase (HMR_0795), EC 3.1.4.12
   H2O + sphingomyelin betaine -> choline phosphate(1-) + N-acylsphingosine + H+  (cytosol)
   Genes: WP_000033934.1 or SAG0364_RS112845

Bile acid synthesis
1. Propanoyl Coenzyme A C-Acyltransferase cytosolic (HMR_1710c)
   3a,7a-Dihydroxy-5b-24-oxocholestanoyl-CoA + CoA -> chenodeoxycholoyl coenzyme a + Propanoyl-CoA  (cytosol)
   Genes: WP_000136503.1
2. Alcohol Dehydrogenase Bile Acid Biosynthesis (r0739)
   NAD+ + 5beta-cholestane-3alpha,7alpha,26-triol <-> H+ + NADH + 3alpha,7alpha-dihydroxy-5beta-cholestan-26-al  (cytosol)
   Genes: SAG0364_RS115100 or QOR44_RS07990 [WP_001200719.1] or SAG0364_RS115095

Biosynthesis of siderophore group nonribosomal peptides
1. isochorismatase (ICHORT), EC 3.3.2.1
   H2O + Isochorismate -> 2,3-Dihydro-2,3-dihydroxybenzoate + Pyruvate  (cytosol)
   Genes: SAG0364_RS117955 or WP_000128167.1 or WP_000158743.1

Lipopolysaccharide biosynthesis
1. 3-deoxy-manno-octulosonate cytidylyltransferase (KDOCT2), EC 2.7.7.38
   CTP + 3-Deoxy-D-manno-2-octulosonate -> CMP-3-deoxy-D-manno-octulosonate + Diphosphate  (cytosol)
   Genes: SAG0364_RS112970 or QOR44_RS09075 [WP_000664686.1]
2. dTDP-4-dehydrorhamnose reductase, reversible (TDPDRRr), EC 1.1.1.133
   dTDP-4-dehydro-6-deoxy-L-mannose(2-) + H+ + NADPH <-> dTDP-L-rhamnose + NADP+  (cytosol)
   Genes: SAG0364_RS119345 or SAG0364_RS119345

Histone phosphorylation
1. [Protein]-L-serine epimerase (LSERE)
   Protein serine <-> [Protein]-D-serine  (cytosol)
   Genes: SAG0364_RS118225 or racE [WP_000378351.1]
2. ATP:protein-L-histidine N(pi)-phosphotransferase (PHPT)
   ATP + Protein histidine -> ADP + H+ + Protein N-pros-phosphohistidine  (cytosol)
   Genes: SAG0364_RS115775 or WP_000047535.1

Limonene and pinene degradation
1. cis-2-Methyl-5-isopropylhexa-2,5-dienal dehydrogenase (MIPHDDH)
   cis-2-Methyl-5-isopropylhexa-2,5-dienal + H2O + NAD+ <-> cis-2-Methyl-5-isopropylhexa-2,5-dienoic acid + 2 H+ + NADH  (cytosol)
   Genes: WP_000542446.1 or SAG0364_RS116570
2. trans-2-Methyl-5-isopropylhexa-2,5-dienal dehydrogenase (TMIPHDH)
   H2O + NAD+ + trans-2-Methyl-5-isopropylhexa-2,5-dienal <-> 2 H+ + NADH + trans-2-Methyl-5-isopropylhexa-2,5-dienoic acid  (cytosol)
   Genes: WP_000542446.1 or SAG0364_RS116570

Primary amine metabolism
1. N-Methyl-2-oxoglutaramate methylamidohydrolase (MOGMAH)
   H2O + N-Methyl-2-oxoglutaramate <-> 2-Oxoglutarate + methylammonium  (cytosol)
   Genes: WP_000511832.1 or WP_000231320.1 or WP_000824622.1 or WP_000392204.1

Citric acid cycle
1. ITP oxaloacetate carboxy lyase adding ITP phosphoenolpyruvate forming, irreversible (OAACLi)
   ITP(3-) + Oxaloacetate -> CO2 + IDP(3-) + Phosphoenolpyruvate  (cytosol)
   Genes: SAG0364_RS116630 or WP_000595816.1

Unassigned
1. Oxaloacetate Decarboxylase (OAADC), EC 1.1.1.38, 1.1.1.40, 4.1.1.-, 4.1.1.3
   H+ + Oxaloacetate -> CO2 + Pyruvate  (cytosol)
   Genes: SAG0364_RS114720 or WP_000348822.1
2. ATP:(R)-Glycerate 3-Phosphotransferase Ec:2.7.1.31 (r0339)
   ATP + D-glycerate -> 3-Phospho-D-glycerate + ADP + H+  (cytosol)
   Genes: SAG0364_RS0110535 or SAG0364_RS113970 or SAG0364_RS112620 or WP_000869897.1

Cyanoamino acid metabolism
1. (Z)-phenylacetaldehyde-oxime hydro-lyase (PACALDOHL)
   (Z)-Phenylacetaldehyde oxime <-> Benzyl cyanide + H2O  (cytosol)
   Genes: WP_000369172.1 or SAG0364_RS117840 or WP_000625941.1

Oxidative phosphorylation
1. Inorganic Diphosphatase (PPA), EC 3.6.1.1
   H2O + Diphosphate -> H+ + 2 phosphate  (cytosol)
   Genes: SAG0364_RS114305 or QOR44_RS06870 [WP_000036019.1]

Lipoate metabolism
1. RE1944 (RE1944C), EC 2.3.1.65
   ATP + Lipoate <-> lipoyl-AMP(1-) + Diphosphate  (cytosol)
   Genes: SAG0364_RS116590 or SAG0364_RS113560

Selenoamino acid metabolism
1. Se-Adenosylselenohomocysteine Hydrolase (SEAHCYSHYD), EC 3.3.1.1
   H2O + Se-Adenosylselenohomocysteine -> Adenosine + Selenohomocysteine  (cytosol)
   Genes: WP_000158743.1 or WP_000128167.1 or SAG0364_RS117955
2. Selenate Adenylyltransferase (SELADT), EC 2.7.7.4
   ATP + H+ + selenate -> Adenylylselenate + Diphosphate  (cytosol)
   Genes: WP_000802358.1

ROS detoxification
1. Superoxide Dismutase (SPODM), EC 1.15.1.1
   2 H+ + 2 superoxide -> Hydrogen peroxide + O2  (cytosol)
   Genes: SAG0364_RS113995
2. hydrogen peroxide reductase (thioredoxin) (THIORDXi), EC 1.11.1.7
   Hydrogen peroxide + Reduced thioredoxin -> 2 H2O + Oxidized thioredoxin  (cytosol)
   Genes: SAG0364_RS117685

Taurine and hypotaurine metabolism
1. Hypotaurine:NAD+ Oxidoreductase (r0381)
   H2O + Hypotaurine + NAD+ <-> H+ + NADH + Taurine  (cytosol)
   Genes: WP_000043874.1
2. L-arginine:taurine amidinotransferase (TAUAT)
   L-arginine + Taurine <-> Ornithine + Taurocyamine  (cytosol)
   Genes: SAG0364_RS115645 or SAG0364_RS113245 or fsa [WP_000873297.1]

Others
1. triphosphoribosyl-dephospho-CoA synthase (TPRDPCOAS)
   ATP + Dephospho-CoA + H+ <-> Adenine + 2-(5-triphosphoribosyl)-3-dephospho-CoA  (cytosol)
   Genes: upp [WP_000514490.1] or WP_000155910.1 or SAG0364_RS118295 or SAG0364_RS114520
2. Peptide-methionine thioredoxin-disulfide S-oxidoreductase (TRDOXOX)
   H2O + Peptide-L-methionine + Oxidized thioredoxin <-> Peptide-L-methionine (R)-S-oxide + Reduced thioredoxin  (cytosol)
   Genes: SAG0364_RS116080

CoA catabolism
1. ATP:Pantothenate 4-Phosphotransferase (r0679), EC 2.7.1.33
   N-[(R)-pantothenoyl]-L-cysteinate + ATP <-> N-((R)-4-Phosphopantothenoyl)-L-cysteine + ADP + H+  (cytosol)
   Genes: SAG0364_RS116170